KBase model GCF_000225445.1: Lipopolysaccharide biosynthesis
Organism: Buchnera aphidicola str. Ak (Acyrthosiphon kondoi)
18 reactions.
The model file names no subsystems; reactions are grouped by the subsystem or pathway that their identifiers have in BiGG, VMH, KEGG or MetaCyc, so a group may be only a fragment of its pathway.

- UDP-N-acetylglucosamine + H+ + HMA → UDP-3-O-(beta-hydroxymyristoyl)-N-acetylglucosamine + ACP in the cytosol. (R)-3-Hydroxytetradecanoly-[acyl-carrier-protein]:UDP-N-acetyl-glucosamine 3-O-(3-hydroxytetradecanoyl)transferase (EC 2.3.1.129), no gene assigned. KEGG R04567.
- H2O + UDP-3-O-(beta-hydroxymyristoyl)-N-acetylglucosamine → Acetate + UDP-3-O-(beta-hydroxymyristoyl)-D-glucosamine in the cytosol. UDP-3-O-[(3R)-3-hydroxymyristoyl]-N-acetylglucosamine amidohydrolase (EC 3.5.1.108), no gene assigned. KEGG R04587.
- UDP-3-O-(beta-hydroxymyristoyl)-D-glucosamine + HMA → UDP-2,3-bis(3-hydroxytetradecanoyl)glucosamine + ACP in the cytosol. (3R)-3-hydroxymyristoyl-[acyl-carrier protein]:UDP-3-O-[(3R)-3-hydroxymyristoyl]-alpha-D-glucosamine N-acetyltransferase (EC 2.3.1.191), no gene assigned. KEGG R04550.
- H2O + UDP-2,3-bis(3-hydroxytetradecanoyl)glucosamine → 2 H+ + UMP + Lipid X in the cytosol. UDP-2,3-bis[(3R)-3-hydroxymyristoyl]-alpha-D-glucosamine 2,3-bis[(3R)-3-hydroxymyristoyl]-beta-D-glucosaminyl 1-phosphate phosphohydrolase (EC 3.6.1.54), no gene assigned. KEGG R04549.
- UDP-2,3-bis(3-hydroxytetradecanoyl)glucosamine + Lipid X → UDP + Lipid A disaccharide in the cytosol. UDP-2,3-bis(3-hydroxytetradecanoyl)glucosamine:2,3-bis-(3-hydroxytetradecanoyl)-alpha-D-glucosaminyl-1-phosphate 2,3-bis(3-hydroxytetradecanoyl)-glucosaminyltransferase (EC 2.4.1.182), no gene assigned. KEGG R04606.
- ATP + Lipid A disaccharide → ADP + H+ + Lipid IV(A) in the cytosol. ATP:2,3,2',3'-tetrakis(3-hydroxytetradecanoyl)-D-glucosaminyl-beta-D-1,6-glucosaminyl-alpha-phosphate 4-O'-phosphotransferase (EC 2.7.1.130), no gene assigned. KEGG R04657.
- CMP-KDO + Lipid IV(A) → CMP + H+ + KDO-lipid IV(A) in the cytosol. CMP-3-deoxy-D-manno-oct-2-ulosonate:lipid IVA 3-deoxy-D-manno-oct-2-ulosonate transferase (EC 2.4.99.12), no gene assigned. KEGG R04658.
- CMP-KDO + KDO-lipid IV(A) → CMP + H+ + kdo2-lipid iva in the cytosol. CMP-3-deoxy-D-manno-oct-2-ulosonate:(KDO)-lipid IVA 3-deoxy-D-manno-oct-2-ulosonate transferase (EC 2.4.99.13), no gene assigned. KEGG R06285.
- kdo2-lipid iva + Dodecanoyl-ACP → Lauroyl-KDO2-lipid IV(A) + ACP in the cytosol. Endotoxin Synthesis (lauroyl transferase) (EC 2.3.1.-, 2.3.1.241), no gene assigned. KEGG R05146.
- Lauroyl-KDO2-lipid IV(A) + Myristoyl-ACP → kdo2-lipid a + ACP in the cytosol. Endotoxin Synthesis (myristoyl transferase) (EC 2.3.1.-), no gene assigned. KEGG R05075.
- H2O + Phosphoenolpyruvate + D-Arabinose5-phosphate → Phosphate + 3-Deoxy-D-manno-octulosonate8-phosphate in the cytosol. phosphoenolpyruvate:D-arabinose-5-phosphate C-(1-carboxyvinyl)transferase (phosphate-hydrolysing, 2-carboxy-2-oxoethyl-forming) (EC 2.5.1.55, 4.1.2.16), no gene assigned. KEGG R03254.
- H2O + 3-Deoxy-D-manno-octulosonate8-phosphate → Phosphate + KDO in the cytosol. 3-Deoxy-D-manno-octulosonate-8-phosphate 8-phosphohydrolase (EC 3.1.3.45), no gene assigned. KEGG R03350.
- CTP + KDO → PPi + H+ + CMP-KDO in the cytosol. CTP:3-deoxy-D-manno-octulosonate cytidylyltransferase (EC 2.7.7.38), no gene assigned. KEGG R03351.
- Sedoheptulose7-phosphate → D-Glycero-D-manno-heptose7-phosphate in the cytosol. D-glycero-beta-D-manno-heptose-7-phosphate aldose-ketose-isomerase (EC 5.3.1.28), no gene assigned. KEGG R09768.
- ATP + D-Glycero-D-manno-heptose7-phosphate → ADP + H+ + D-Glycero-D-manno-heptose1-7-bisphosphate in the cytosol. ATP:D-glycero-beta-D-manno-heptose 7-phosphate 1-phosphotransferase (EC 2.7.1.167), no gene assigned. KEGG R05646.
- H2O + D-Glycero-D-manno-heptose1-7-bisphosphate → Phosphate + D-Glycero-D-manno-heptose1-phosphate in the cytosol. D-glycero-beta-D-manno-heptose 1,7-bisphosphate 7-phosphohydrolase (EC 3.1.3.82), no gene assigned. KEGG R05647.
- ATP + D-Glycero-D-manno-heptose1-phosphate → PPi + ADP-D-glycero-D-manno-heptose in the cytosol. ATP:D-glycero-beta-D-manno-heptose 1-phosphate adenylyltransferase (EC 2.7.7.70), no gene assigned. KEGG R05644.
- ADP-D-glycero-D-manno-heptose → ADP-L-glycero-D-manno-heptose in the cytosol. ADP-D-glycero-D-manno-heptose 6-epimerase (EC 5.1.3.20), no gene assigned. KEGG R05176.